Nucleotide salvage pathway in Clostridium botulinum NCTC 2916
Subsystem of AGORA2 Clostridium botulinum NCTC 2916, a genome-scale metabolic model of Clostridium botulinum NCTC 2916, version 2.01. It holds 4 reactions and 10 genes.

1. Adenine Phosphoribosyltransferase, EC 2.4.2.7, 2.4.2.8
   Adenine + 5-Phospho-alpha-D-ribose 1-diphosphate → AMP + Diphosphate  (cytosol)
   Genes: WP_003358468.1 or CBN_RS11330 or CBN_RS10540 or WP_003357763.1

2. Guanine Phosphoribosyltransferase, EC 2.4.2.22, 2.4.2.7, 2.4.2.8
   Guanine + 5-Phospho-alpha-D-ribose 1-diphosphate → GMP + Diphosphate  (cytosol)
   Genes: CBN_RS17535 or CBN_RS10645

3. Hypoxanthine Phosphoribosyltransferase (Hypoxanthine), EC 2.4.2.8
   Hypoxanthine + 5-Phospho-alpha-D-ribose 1-diphosphate → IMP + Diphosphate  (cytosol)
   Genes: CBN_RS10645 or CBN_RS17535

4. uracil phosphoribosyltransferase, EC 2.4.2.9
   5-Phospho-alpha-D-ribose 1-diphosphate + uracil → Diphosphate + UMP  (cytosol)
   Genes: (CBN_RS13370 or CBN_RS08985) and (CBN_RS13370 or WP_003356185.1 or CBN_RS08985 or CBN_RS00410)

Genes: WP_003358468.1, CBN_RS11330, CBN_RS10540, WP_003357763.1, CBN_RS17535, CBN_RS10645, CBN_RS13370, CBN_RS08985, WP_003356185.1, CBN_RS00410